blankName (saracardoso/Metabolic_Models): Beta oxidation of unsaturated fatty acids (n-9) (peroxisomal)
Organism: Homo sapiens
38 reactions and 9 genes.

- hexacosenoyl-CoA + O2 => H2O2 + trans,cis-2,17-hexacosadienoyl-CoA in the peroxisome. MAR03326 (EC 1.3.3.6), encoded by ACOX3 or ACOX1.
- H2O + trans,cis-2,17-hexacosadienoyl-CoA => 3(S)-hydroxy-hexacosenoyl-CoA in the peroxisome. MAR03327 (EC 4.2.1.17), encoded by HADHA and EHHADH and ECI1 and ECI2.
- 3(S)-hydroxy-hexacosenoyl-CoA + NAD+ => 3-oxo-hexacosenoyl-CoA + H+ + NADH in the peroxisome. MAR03328 (EC 1.1.1.35, 1.1.1.211), encoded by ACAA1 and EHHADH and HSD17B4.
- 3-oxo-hexacosenoyl-CoA + CoA => (15Z)-tetracosenoyl-CoA + acetyl-CoA in the peroxisome. MAR03329 (EC 2.3.1.16), encoded by ACAA1 and MYO5B.
- (15Z)-tetracosenoyl-CoA + O2 => H2O2 + trans,cis-2,15-tetracosadienoyl-CoA in the peroxisome. MAR03330 (EC 1.3.3.6), encoded by ACOX3 or ACOX1.
- H2O + trans,cis-2,15-tetracosadienoyl-CoA => 3(S)-hydroxy-cis-15-tetracosaenoyl-CoA in the peroxisome. MAR03331 (EC 4.2.1.17), encoded by HADHA and EHHADH and ECI1 and ECI2.
- 3(S)-hydroxy-cis-15-tetracosaenoyl-CoA + NAD+ => 3-oxo-cis-15-tetracosaenoyl-CoA + H+ + NADH in the peroxisome. MAR03332 (EC 1.1.1.35, 1.1.1.211), encoded by ACAA1 and EHHADH and HSD17B4.
- 3-oxo-cis-15-tetracosaenoyl-CoA + CoA => (13Z)-docosenoyl-CoA + acetyl-CoA in the peroxisome. MAR03333 (EC 2.3.1.16), encoded by ACAA1 and MYO5B.
- (13Z)-docosenoyl-CoA + O2 => H2O2 + trans,cis-2,13-docosadienoyl-CoA in the peroxisome. MAR03334 (EC 1.3.3.6), encoded by ACOX3 or ACOX1.
- H2O + trans,cis-2,13-docosadienoyl-CoA => 3(S)-hydroxy-13-cis-docosenoyl-CoA in the peroxisome. MAR03335 (EC 4.2.1.17), encoded by HADHA and EHHADH and ECI1 and ECI2.
- 3(S)-hydroxy-13-cis-docosenoyl-CoA + NAD+ => 3-oxo-13cis-docosenoyl-CoA + H+ + NADH in the peroxisome. MAR03336 (EC 1.1.1.35, 1.1.1.211), encoded by ACAA1 and EHHADH and HSD17B4.
- 3-oxo-13cis-docosenoyl-CoA + CoA => (11Z)-eicosenoyl-CoA + acetyl-CoA in the peroxisome. MAR03337 (EC 2.3.1.16), encoded by ACAA1 and MYO5B.
- (11Z)-eicosenoyl-CoA + O2 => H2O2 + trans,cis-2,11-eicosadienoyl-CoA in the peroxisome. MAR03338 (EC 1.3.3.6), encoded by ACOX3 or ACOX1.
- H2O + trans,cis-2,11-eicosadienoyl-CoA => 3(S)-hydroxy-11-cis-eicosenoyl-CoA in the peroxisome. MAR03339 (EC 4.2.1.17), encoded by HADHA and EHHADH and ECI1 and ECI2.
- 3(S)-hydroxy-11-cis-eicosenoyl-CoA + NAD+ => 3-oxo-11-cis-eicosenoyl-CoA + H+ + NADH in the peroxisome. MAR03340 (EC 1.1.1.35, 1.1.1.211), encoded by ACAA1 and EHHADH and HSD17B4.
- 3-oxo-11-cis-eicosenoyl-CoA + CoA => acetyl-CoA + oleoyl-CoA in the peroxisome. MAR03341 (EC 2.3.1.16), encoded by ACAA1 and MYO5B.
- O2 + oleoyl-CoA => H2O2 + trans,cis-octadeca-2,9-dienoyl-CoA in the peroxisome. MAR03342 (EC 1.3.3.6), encoded by ACOX3 or ACOX1.
- H2O + trans,cis-octadeca-2,9-dienoyl-CoA => (S)-3-hydroxyoleyleoyl-CoA in the peroxisome. MAR03343 (EC 4.2.1.17), encoded by HADHA and EHHADH and ECI1 and ECI2.
- (S)-3-hydroxyoleyleoyl-CoA + NAD+ => 3-oxooleoyl-CoA + H+ + NADH in the peroxisome. MAR03344 (EC 1.1.1.35, 1.1.1.211), encoded by ACAA1 and EHHADH and HSD17B4.
- 3-oxooleoyl-CoA + CoA => 7-hexadecenoyl-CoA + acetyl-CoA in the peroxisome. MAR03345 (EC 2.3.1.16), encoded by ACAA1 and MYO5B.
- 7-hexadecenoyl-CoA + O2 => H2O2 + trans,cis-hexadeca-2,7-dienoyl-CoA in the peroxisome. MAR03346 (EC 1.3.3.6), encoded by ACOX3 or ACOX1. PMID 1047780, 8973539, 11135616.
- H2O + trans,cis-hexadeca-2,7-dienoyl-CoA => (S)-3-hydroxy-7-hexadecenoyl-CoA in the peroxisome. MAR03347 (EC 4.2.1.17), encoded by HADHA and EHHADH and ECI1 and ECI2. PMID 9920399, 10407780, 9568246, 7923814.
- (S)-3-hydroxy-7-hexadecenoyl-CoA + NAD+ => 3-oxo-7-hexadecenoyl-CoA + H+ + NADH in the peroxisome. MAR03348 (EC 1.1.1.35, 1.1.1.211), encoded by ACAA1 and EHHADH and HSD17B4. PMID 7923814, 8319713, 11427448, 9920399.
- 3-oxo-7-hexadecenoyl-CoA + CoA => 5-tetradecenoyl-CoA + acetyl-CoA in the peroxisome. MAR03349 (EC 2.3.1.16), encoded by ACAA1 and MYO5B. PMID 7923814, 9920399, 9568246.
- 5-tetradecenoyl-CoA + O2 => H2O2 + trans,cis-myristo-2,5-dienoyl-CoA in the peroxisome. MAR03350 (EC 1.3.3.6), encoded by ACOX3 or ACOX1. PMID 1047780, 8973539, 11135616.
- H2O + trans,cis-myristo-2,5-dienoyl-CoA => cis-(3S)-hydroxytetradec-5-enoyl-CoA in the peroxisome. MAR03351 (EC 4.2.1.17), encoded by HADHA and EHHADH and ECI1 and ECI2. PMID 9568246, 7923814, 9920399, 10407780.
- cis-(3S)-hydroxytetradec-5-enoyl-CoA + NAD+ => 3-oxomyrist-5-enoyl-CoA + H+ + NADH in the peroxisome. MAR03352 (EC 1.1.1.35, 1.1.1.211), encoded by ACAA1 and EHHADH and HSD17B4. PMID 8319713, 11427448, 9920399, 7923814.
- 3-oxomyrist-5-enoyl-CoA + CoA => (3Z)-dodecenoyl-CoA + acetyl-CoA in the peroxisome. MAR03353 (EC 2.3.1.16), encoded by ACAA1 and MYO5B. PMID 9920399, 9568246, 7923814.
- (2E)-dodecenoyl-CoA <=> (3Z)-dodecenoyl-CoA in the peroxisome. MAR03355 (EC 5.3.3.8), encoded by HADHA and EHHADH and ECI1 and ECI2. PMID 8486162.
- O2 + palmitoleoyl-CoA => H2O2 + trans,cis-hexadeca-2,9-dienoyl-CoA in the peroxisome. MAR03364 (EC 1.3.3.6), encoded by ACOX3 or ACOX1. PMID 1047780, 8973539, 11135616.
- H2O + trans,cis-hexadeca-2,9-dienoyl-CoA => (S)-3-hydroxypalmitoleoyl-CoA in the peroxisome. MAR03365 (EC 4.2.1.17), encoded by HADHA and EHHADH and ECI1 and ECI2. PMID 9920399, 10407780, 9568246, 7923814.
- (S)-3-hydroxypalmitoleoyl-CoA + NAD+ => 3-oxopalmitoleoyl-CoA + H+ + NADH in the peroxisome. MAR03367 (EC 1.1.1.35, 1.1.1.211), encoded by ACAA1 and EHHADH and HSD17B4. PMID 7923814, 8319713, 11427448, 9920399.
- 3-oxopalmitoleoyl-CoA + CoA => (7Z)-tetradecenoyl-CoA + acetyl-CoA in the peroxisome. MAR03368 (EC 2.3.1.16), encoded by ACAA1 and MYO5B. PMID 7923814, 9920399, 9568246.
- (7Z)-tetradecenoyl-CoA + O2 => H2O2 + trans,cis-myristo-2,7-dienoyl-CoA in the peroxisome. MAR03369 (EC 1.3.3.6), encoded by ACOX3 or ACOX1. PMID 1047780, 8973539, 11135616. Closed in the default model.
- H2O + trans,cis-myristo-2,7-dienoyl-CoA => cis-(3S)-hydroxytetradec-7-enoyl-CoA in the peroxisome. MAR03370 (EC 4.2.1.17), encoded by HADHA and EHHADH and ECI1 and ECI2. PMID 9568246, 7923814, 9920399, 10407780.
- cis-(3S)-hydroxytetradec-7-enoyl-CoA + NAD+ => 3-oxomyrist-7-enoyl-CoA + H+ + NADH in the peroxisome. MAR03372 (EC 1.1.1.35, 1.1.1.211), encoded by ACAA1 and EHHADH and HSD17B4. PMID 8319713, 11427448, 9920399, 7923814.
- 3-oxomyrist-7-enoyl-CoA + CoA => (5Z)-dodecenoyl-CoA + acetyl-CoA in the peroxisome. MAR03373 (EC 2.3.1.16), encoded by ACAA1 and MYO5B. PMID 9920399, 9568246, 7923814.
- (2E)-dodecenoyl-CoA <=> (5Z)-dodecenoyl-CoA in the peroxisome. MAR03375 (EC 5.3.3.8), encoded by HADHA and EHHADH and ECI1 and ECI2.